Murein Recycling in Clostridium pasteurianum GL11
Subsystem of EMBL GEMs Clostridium pasteurianum GL11, a genome-scale metabolic model of Clostridium pasteurianum GL11. It holds 13 reactions and 13 genes.
The model file names no subsystems; reactions are grouped by the subsystem or pathway that their identifiers have in BiGG, VMH, KEGG or MetaCyc, so a group may be only a fragment of its pathway.

- H2O + Three disacharide linked murein units (tetrapeptide crosslinked tetrapeptide (A2pm->D-ala) & tetrapeptide corsslinked tetrapeptide (A2pm->D-ala)) (middle of chain) → Three disacharide linked murein units (tetrapeptide crosslinked tetrapeptide (A2pm->D-ala), one uncrosslinked tetrapaptide) (middle of chain) in the periplasm. Murein D,D-endopeptidase (murein4px4px4p) (periplasm), no gene assigned.
- Three disacharide linked murein units (tetrapeptide crosslinked tetrapeptide (A2pm->D-ala), one uncrosslinked tetrapaptide) (middle of chain) → N-Acetyl-D-glucosamine(anhydrous)N-Acetylmuramyl-tetrapeptide + Two disacharide linked murein units, tetrapeptide corsslinked tetrapeptide (A2pm->D-ala) (middle of chain) in the periplasm. Murein lytic transglycosylase (murein4px4p4p) (periplasm), encoded by WP_066020053.1 or WP_066022191.1 or WP_066022287.1.
- N-Acetyl-D-glucosamine(anhydrous)N-Acetylmuramyl-tetrapeptide + H2O → L-alanine-D-glutamate-meso-2,6-diaminoheptanedioate-D-alanine + N-Acetyl-D-glucosamine(anhydrous)N-Acetylmuramic acid in the periplasm. N-Acetyl-D-glucosamine(anhydrous)N-Acetylmuramyl-tetrapeptide amidase (periplasm), encoded by WP_066022842.1.
- ATP [cytosol] + H2O [cytosol] + L-alanine-D-glutamate-meso-2,6-diaminoheptanedioate-D-alanine [periplasm] → L-alanine-D-glutamate-meso-2,6-diaminoheptanedioate-D-alanine [cytosol] + ADP [cytosol] + H+ [cytosol] + Phosphate [cytosol]. Tetrapeptide (LalaDgluMdapDala) transport via ABC system (periplasm), encoded by WP_066021329.1 and WP_066021332.1 and WP_066021334.1 and WP_066022145.1 and WP_066022530.1.
- L-alanine-D-glutamate-meso-2,6-diaminoheptanedioate-D-alanine + H2O → L-alanine-D-glutamate-meso-2,6-diaminoheptanedioate + D-Alanine in the cytosol. Tetrapeptide L,D-carboxypeptidase, encoded by WP_066020957.1.
- L-alanine-D-glutamate-meso-2,6-diaminoheptanedioate + ATP + UDP-N-acetylmuramate → ADP + H+ + Phosphate + UDP-N-acetylmuramoyl-L-alanyl-D-gamma-glutamyl-meso-2,6-diaminopimelate in the cytosol. UDP-N-acetylmuramate:L-alanyl-gamma-D-glutamyl-meso-diaminopimelate ligase, no gene assigned.
- L-alanine-D-glutamate-meso-2,6-diaminoheptanedioate-D-alanine + ATP + UDP-N-acetylmuramate → ADP + H+ + Phosphate + UDP-N-acetylmuramoyl-L-alanyl-D-gamma-glutamyl-meso-2,6-diaminopimelate-D-alanine in the cytosol. UDP-N-acetylmuramate:L-alanyl-gamma-D-glutamyl-meso-diaminopimelate-D-alanine ligase, no gene assigned.
- H2O + UDP-N-acetylmuramoyl-L-alanyl-D-gamma-glutamyl-meso-2,6-diaminopimelate-D-alanine → D-Alanine + UDP-N-acetylmuramoyl-L-alanyl-D-gamma-glutamyl-meso-2,6-diaminopimelate in the cytosol. UDP-N-acetylmuramoyl-L-alanyl-D-gamma-glutamyl-meso-2,6-diaminopimelate-D-alanine L,D-carboxypeptidase, encoded by WP_066020957.1.
- H2O + Two disacharide linked murein units, tetrapeptide corsslinked tetrapeptide (A2pm->D-ala) (middle of chain) → Two linked disacharide tetrapeptide murein units (uncrosslinked, middle of chain) in the periplasm. Murein D,D-endopeptidase (murein4px4p) (periplasm), no gene assigned.
- Two linked disacharide tetrapeptide murein units (uncrosslinked, middle of chain) → 2 N-Acetyl-D-glucosamine(anhydrous)N-Acetylmuramyl-tetrapeptide in the periplasm. Murein lytic transglycosylase (murein4p4p) (periplasm), encoded by WP_066020053.1 or WP_066022191.1 or WP_066022287.1.
- H2O + Two disacharide linked murein units, pentapeptide corsslinked tripeptide (A2pm->A2pm) (middle of chain) → Two linked disacharide pentapeptide and tripeptide murein units (uncrosslinked, middle of chain) in the periplasm. Murein L,D-endopeptidase (murein5px3p) (periplasm), encoded by WP_066019628.1 or WP_066020119.1 or WP_066022493.1.
- Two linked disacharide tetrapeptide and tripeptide murein units (uncrosslinked, middle of chain) → N-Acetyl-D-glucosamine(anhydrous)N-Acetylmuramyl-tripeptide + N-Acetyl-D-glucosamine(anhydrous)N-Acetylmuramyl-tetrapeptide in the periplasm. Murein lytic transglycosylase (murein4p3p) (periplasm), encoded by WP_066020053.1 or WP_066022191.1 or WP_066022287.1.
- N-Acetyl-D-glucosamine(anhydrous)N-Acetylmuramyl-tripeptide + H2O → L-alanine-D-glutamate-meso-2,6-diaminoheptanedioate + N-Acetyl-D-glucosamine(anhydrous)N-Acetylmuramic acid in the periplasm. N-Acetyl-D-glucosamine(anhydrous)N-Acetylmuramyl-tripeptide amidase (periplasm), encoded by WP_066022842.1.